Generated by homology with MetaCyc database (JunGeng/Microbiota-D3): dTDP-L-rhamnose biosynthesis
Organism: Eubacterium limosum
3 reactions and 3 genes.

1. glucose-1-phosphate thymidylyltransferase;dTDP-glucose pyrophosphorylase, EC 2.7.7.24
   alpha-D-glucopyranose 1-phosphate + H+ + dTTP => dTDP-alpha-D-glucose + diphosphate  (system)
   Genes: rfbA

2. dTDP-glucose 4,6-dehydratase;dTDP-D-glucose 4,6-dehydratase;dTDP-glucose-4,6-dehydratase, EC 4.2.1.46
   dTDP-alpha-D-glucose => dTDP-4-dehydro-6-deoxy-alpha-D-glucopyranose + H2O  (system)
   Genes: rfbB

3. dTDP-4-dehydro-6-deoxy-alpha-D-glucose 3,5-epimerase;dTDP-4-dehydrorhamnose 3,5-epimerase;dTDP-4-keto-6-deoxyglucose 3,5-epimerase;dTDP-4-dehydro-6-deoxy-glucose-3,5-epimerase;dTDP-alpha-L-rhamnose synthase, EC 5.1.3.13
   dTDP-4-dehydro-6-deoxy-alpha-D-glucopyranose => dTDP-4-dehydro-beta-L-rhamnose  (system)
   Genes: rfbC

Genes: rfbA, rfbB, rfbC